One subsystem of AGORA2 Enterococcus faecium LCT EF90, a genome-scale metabolic model of Enterococcus faecium LCT EF90, version 2.01: 7 reactions and 16 genes.

- Farnesyl diphosphate <=> alpha-Farnesene + Diphosphate in the cytosol. (2E,6E)-farnesyl-diphosphate diphosphate-lyase(alpha-farnesene-forming), encoded by W75_RS0108545 or WP_002329285.1.
- 2 H+ + Hydroxymethylglutaryl-CoA + 2 NADH => CoA + (R)-mevalonate + 2 NAD+ in the cytosol. Hydroxymethylglutaryl CoA reductase (ir) (EC 1.1.1.88), encoded by W75_RS0110400.
- ATP + (R)-mevalonate => (R)-5-phosphonatomevalonate(3-) + ADP + H+ in the cytosol. Mevalonate Kinase (ATP) Cytosol, encoded by (WP_002293366.1 or W75_RS0104520) or (W75_RS0104135 or WP_002336109.1 or W75_RS0106625 or WP_002329928.1).
- (R)-5-phosphonatomevalonate(3-) + ATP => (R)-5-Diphosphomevalonate + ADP in the cytosol. Phosphomevalonate Kinase, Cytosol, encoded by W75_RS0104530 or WP_002293368.1.
- (R)-5-Diphosphomevalonate + ATP => ADP + CO2 + Isopentenyl diphosphate + phosphate in the cytosol. Diphosphomevalonate Decarboxylase, Cytosol, encoded by WP_002293367.1 or W75_RS0104525.
- Isopentenyl diphosphate <=> Dimethylallyl diphosphate in the cytosol. Isopentenyl-Diphosphate D-Isomerase (EC 5.3.3.2), encoded by W75_RS0104535.
- CoA + H+ + Hydroxymethylglutaryl-CoA <=> Acetoacetyl-CoA + Acetyl-CoA + H2O in the cytosol. Hydroxymethylglutaryl CoA synthase (EC 2.3.3.10), encoded by W75_RS0110405 or WP_002335590.1.

Subsystem: Squalene and cholesterol synthesis